One subsystem of blankName (saracardoso/Metabolic_Models), a genome-scale metabolic model of Homo sapiens: 19 reactions and 15 genes.

- ATP + pantetheine => ADP + H+ + phosphopantetheine in the mitochondria. MAR04715 (EC 2.7.1.33, 2.7.1.34), encoded by PANK3 or PANK2 or PANK1 or PANK4. PMID 13163064, 15105273, 15659606. Closed in the default model.
- ATP + H+ + phosphopantetheine => dephospho-CoA + PPi in the mitochondria. MAR04734 (EC 2.7.7.3), encoded by COASY. PMID 11923312, 11994049, 13163064, 15893380. Closed in the default model.
- ATP + dephospho-CoA => ADP + CoA + H+ in the mitochondria. MAR04058 (EC 2.7.1.24), encoded by COASY. PMID 11923312, 11994049, 13163064, 15893380. Closed in the default model.
- (R)-4-phosphopantothenoyl-cysteine + ADP + H+ => ATP + N-pantothenoylcysteine in the mitochondria. MAR04731 (EC 2.7.1.33), encoded by PANK3 or PANK2 or PANK1 or PANK4. PMID 10625688, 13630913, 15105273, 15659606, 16040613. Closed in the default model.
- (R)-4-phosphopantothenoyl-cysteine + H+ => CO2 + phosphopantetheine in the mitochondria. MAR04733 (EC 4.1.1.36), encoded by PPCDC. PMID 11923312, 13630913, 15893380, 4459135, 6061681. Closed in the default model.
- CoA + H2O => dephospho-CoA + Pi in the lysosome. MAR07731 (EC 3.1.3.2), encoded by ACP2. Closed in the default model.
- ATP + dephospho-CoA => ADP + CoA + H+ in the cytosol. MAR03871 (EC 2.7.1.24), encoded by COASY. PMID 11923312, 11994049, 13163064, 15893380.
- [ACP] + H2O => apo-[ACP] + H+ + phosphopantetheine in the cytosol. MAR04498 (EC 3.1.4.14), no gene assigned. PMID 220505, 5671058.
- apo-[ACP] + CoA => [ACP] + H+ + PAP in the cytosol. MAR04500 (EC 2.7.8.-), encoded by AASDHPPT. PMID 12815048, 4561013.
- ATP + H+ + phosphopantetheine <=> dephospho-CoA + PPi in the cytosol. MAR04727 (EC 2.7.7.3), encoded by COASY. PMID 11923312, 11994049, 13163064, 15893380.
- dephospho-CoA + H2O => AMP + 2 H+ + phosphopantetheine in the cytosol. MAR04732 (EC 3.6.1.9), encoded by ENPP3 or ENPP1. PMID 11579996, 11946484. Closed in the default model.
- H2O + phosphopantetheine => pantetheine + Pi in the cytosol. MAR08792, no gene assigned. Closed in the default model.
- ATP + pantetheine => ADP + H+ + phosphopantetheine in the cytosol. MAR04714 (EC 2.7.1.33, 2.7.1.34), encoded by PANK3 or PANK2 or PANK1 or PANK4. PMID 13163064, 15105273, 15659606. Closed in the default model.
- H2O + pantetheine => cysteamine + pantothenate in the cytosol. MAR04717 (EC 3.5.1.92), encoded by VNN1 or VNN2. PMID 13163064. Closed in the default model.
- ATP + pantothenate => ADP + D-4-phosphopantothenate + H+ in the cytosol. MAR04718 (EC 2.7.1.33), encoded by PANK3 or PANK2 or PANK1 or PANK4. PMID 10625688, 11923312, 13630913, 15105273, 15659606, 15893380, 16040613, 17242360, 2995137, 2999132, 4337331, 7084227.
- CTP + cysteine + D-4-phosphopantothenate => (R)-4-phosphopantothenoyl-cysteine + CMP + H+ + PPi in the cytosol. MAR04723 (EC 6.3.2.5), encoded by PPCS. PMID 11923312, 12906824, 15893380.
- (R)-4-phosphopantothenoyl-cysteine + H+ => CO2 + phosphopantetheine in the cytosol. MAR04725 (EC 4.1.1.36), encoded by PPCDC. PMID 11923312, 13630913, 15893380, 4459135, 6061681.
- (R)-4-phosphopantothenoyl-cysteine + ADP + H+ => ATP + N-pantothenoylcysteine in the cytosol. MAR04730 (EC 2.7.1.33), encoded by PANK3 or PANK2 or PANK1 or PANK4. PMID 10625688, 13630913, 15105273, 15659606, 16040613. Closed in the default model.
- H+ + N-pantothenoylcysteine => CO2 + pantetheine in the cytosol. MAR04716 (EC 4.1.1.30), encoded by GCDH or SYCE2. PMID 13163064. Closed in the default model.

Subsystem: Pantothenate and CoA biosynthesis